Exchange/demand reaction in Alistipes sp cv1 ERR1022444
Subsystem of AGORA2 Alistipes sp cv1 ERR1022444, a genome-scale metabolic model of Alistipes sp cv1 ERR1022444, version 2.01. It holds 122 reactions and 213 genes.

1. Demand for ATP, Cytosolic (DM_atp_c_)
   ATP + Water => ADP + proton + hydrogenphosphate  (cytosol)
   MetaNetX MNXR892

2. DNA replication (dreplication)
   => DNA replication  (cytosol)
   Genes: (Alistipes_sp_cv1_ERR1022444.RAST.CDS.3881 or Alistipes_sp_cv1_ERR1022444.RAST.CDS.5520 or Alistipes_sp_cv1_ERR1022444.RAST.CDS.2435) or Alistipes_sp_cv1_ERR1022444.RAST.CDS.1980 or ((Alistipes_sp_cv1_ERR1022444.RAST.CDS.5177 or Alistipes_sp_cv1_ERR1022444.RAST.CDS.3095) and (Alistipes_sp_cv1_ERR1022444.RAST.CDS.3091 or Alistipes_sp_cv1_ERR1022444.RAST.CDS.5130) and (Alistipes_sp_cv1_ERR1022444.RAST.CDS.3090 or Alistipes_sp_cv1_ERR1022444.RAST.CDS.6028) and Alistipes_sp_cv1_ERR1022444.RAST.CDS.1391 and (Alistipes_sp_cv1_ERR1022444.RAST.CDS.4207 or Alistipes_sp_cv1_ERR1022444.RAST.CDS.3096) and (Alistipes_sp_cv1_ERR1022444.RAST.CDS.3139 or Alistipes_sp_cv1_ERR1022444.RAST.CDS.2062 or Alistipes_sp_cv1_ERR1022444.RAST.CDS.2915 or Alistipes_sp_cv1_ERR1022444.RAST.CDS.1878 or Alistipes_sp_cv1_ERR1022444.RAST.CDS.2727) and (Alistipes_sp_cv1_ERR1022444.RAST.CDS.378 or Alistipes_sp_cv1_ERR1022444.RAST.CDS.5057) and Alistipes_sp_cv1_ERR1022444.RAST.CDS.1390 and (Alistipes_sp_cv1_ERR1022444.RAST.CDS.3993 or Alistipes_sp_cv1_ERR1022444.RAST.CDS.500) and (Alistipes_sp_cv1_ERR1022444.RAST.CDS.4550 or Alistipes_sp_cv1_ERR1022444.RAST.CDS.2141 or Alistipes_sp_cv1_ERR1022444.RAST.CDS.4156 or Alistipes_sp_cv1_ERR1022444.RAST.CDS.6206) and (Alistipes_sp_cv1_ERR1022444.RAST.CDS.95 or Alistipes_sp_cv1_ERR1022444.RAST.CDS.3582 or Alistipes_sp_cv1_ERR1022444.RAST.CDS.199 or Alistipes_sp_cv1_ERR1022444.RAST.CDS.1230 or Alistipes_sp_cv1_ERR1022444.RAST.CDS.2982 or Alistipes_sp_cv1_ERR1022444.RAST.CDS.3385 or Alistipes_sp_cv1_ERR1022444.RAST.CDS.2011) and (Alistipes_sp_cv1_ERR1022444.RAST.CDS.3927 or Alistipes_sp_cv1_ERR1022444.RAST.CDS.3110) and (Alistipes_sp_cv1_ERR1022444.RAST.CDS.6246 or Alistipes_sp_cv1_ERR1022444.RAST.CDS.4191) and (Alistipes_sp_cv1_ERR1022444.RAST.CDS.6054 or Alistipes_sp_cv1_ERR1022444.RAST.CDS.3198) and (Alistipes_sp_cv1_ERR1022444.RAST.CDS.575 or Alistipes_sp_cv1_ERR1022444.RAST.CDS.540) and Alistipes_sp_cv1_ERR1022444.RAST.CDS.833 and (Alistipes_sp_cv1_ERR1022444.RAST.CDS.3481 or Alistipes_sp_cv1_ERR1022444.RAST.CDS.3202) and (Alistipes_sp_cv1_ERR1022444.RAST.CDS.5053 or Alistipes_sp_cv1_ERR1022444.RAST.CDS.3383 or Alistipes_sp_cv1_ERR1022444.RAST.CDS.6097 or Alistipes_sp_cv1_ERR1022444.RAST.CDS.3715 or Alistipes_sp_cv1_ERR1022444.RAST.CDS.3712)) or Alistipes_sp_cv1_ERR1022444.RAST.CDS.4430

3. Protein biosynthesis (pbiosynthesis)
   => Protein biosynthesis  (cytosol)
   Genes: (Alistipes_sp_cv1_ERR1022444.RAST.CDS.2360 or Alistipes_sp_cv1_ERR1022444.RAST.CDS.3802) or ((Alistipes_sp_cv1_ERR1022444.RAST.CDS.2173 or Alistipes_sp_cv1_ERR1022444.RAST.CDS.3073) and (Alistipes_sp_cv1_ERR1022444.RAST.CDS.2503 or Alistipes_sp_cv1_ERR1022444.RAST.CDS.1509) and (Alistipes_sp_cv1_ERR1022444.RAST.CDS.1959 or Alistipes_sp_cv1_ERR1022444.RAST.CDS.2213) and (Alistipes_sp_cv1_ERR1022444.RAST.CDS.4403 or Alistipes_sp_cv1_ERR1022444.RAST.CDS.6068) and (Alistipes_sp_cv1_ERR1022444.RAST.CDS.882 or Alistipes_sp_cv1_ERR1022444.RAST.CDS.5124) and (Alistipes_sp_cv1_ERR1022444.RAST.CDS.3761 or Alistipes_sp_cv1_ERR1022444.RAST.CDS.1804) and (Alistipes_sp_cv1_ERR1022444.RAST.CDS.3748 or Alistipes_sp_cv1_ERR1022444.RAST.CDS.1819) and (Alistipes_sp_cv1_ERR1022444.RAST.CDS.6141 or Alistipes_sp_cv1_ERR1022444.RAST.CDS.4192) and (Alistipes_sp_cv1_ERR1022444.RAST.CDS.3207 or Alistipes_sp_cv1_ERR1022444.RAST.CDS.3493) and (Alistipes_sp_cv1_ERR1022444.RAST.CDS.3775 or Alistipes_sp_cv1_ERR1022444.RAST.CDS.1790) and (Alistipes_sp_cv1_ERR1022444.RAST.CDS.1808 or Alistipes_sp_cv1_ERR1022444.RAST.CDS.3757) and (Alistipes_sp_cv1_ERR1022444.RAST.CDS.5383 or Alistipes_sp_cv1_ERR1022444.RAST.CDS.1008) and (Alistipes_sp_cv1_ERR1022444.RAST.CDS.3502 or Alistipes_sp_cv1_ERR1022444.RAST.CDS.2789) and (Alistipes_sp_cv1_ERR1022444.RAST.CDS.1803 or Alistipes_sp_cv1_ERR1022444.RAST.CDS.3762) and (Alistipes_sp_cv1_ERR1022444.RAST.CDS.3756 or Alistipes_sp_cv1_ERR1022444.RAST.CDS.1809) and (Alistipes_sp_cv1_ERR1022444.RAST.CDS.3771 or Alistipes_sp_cv1_ERR1022444.RAST.CDS.1794) and (Alistipes_sp_cv1_ERR1022444.RAST.CDS.5527 or Alistipes_sp_cv1_ERR1022444.RAST.CDS.3778) and (Alistipes_sp_cv1_ERR1022444.RAST.CDS.3777 or Alistipes_sp_cv1_ERR1022444.RAST.CDS.5528) and (Alistipes_sp_cv1_ERR1022444.RAST.CDS.3476 or Alistipes_sp_cv1_ERR1022444.RAST.CDS.2506) and (Alistipes_sp_cv1_ERR1022444.RAST.CDS.1818 or Alistipes_sp_cv1_ERR1022444.RAST.CDS.3749) and (Alistipes_sp_cv1_ERR1022444.RAST.CDS.1746 or Alistipes_sp_cv1_ERR1022444.RAST.CDS.5037) and (Alistipes_sp_cv1_ERR1022444.RAST.CDS.4361 or Alistipes_sp_cv1_ERR1022444.RAST.CDS.4052) and (Alistipes_sp_cv1_ERR1022444.RAST.CDS.1807 or Alistipes_sp_cv1_ERR1022444.RAST.CDS.3758) and (Alistipes_sp_cv1_ERR1022444.RAST.CDS.2370 or Alistipes_sp_cv1_ERR1022444.RAST.CDS.3471) and (Alistipes_sp_cv1_ERR1022444.RAST.CDS.1934 or Alistipes_sp_cv1_ERR1022444.RAST.CDS.3423) and (Alistipes_sp_cv1_ERR1022444.RAST.CDS.3770 or Alistipes_sp_cv1_ERR1022444.RAST.CDS.1795) and (Alistipes_sp_cv1_ERR1022444.RAST.CDS.3769 or Alistipes_sp_cv1_ERR1022444.RAST.CDS.1796) and (Alistipes_sp_cv1_ERR1022444.RAST.CDS.3746 or Alistipes_sp_cv1_ERR1022444.RAST.CDS.1821) and (Alistipes_sp_cv1_ERR1022444.RAST.CDS.3751 or Alistipes_sp_cv1_ERR1022444.RAST.CDS.1816) and (Alistipes_sp_cv1_ERR1022444.RAST.CDS.3871 or Alistipes_sp_cv1_ERR1022444.RAST.CDS.3187) and (Alistipes_sp_cv1_ERR1022444.RAST.CDS.5965 or Alistipes_sp_cv1_ERR1022444.RAST.CDS.6058) and (Alistipes_sp_cv1_ERR1022444.RAST.CDS.1792 or Alistipes_sp_cv1_ERR1022444.RAST.CDS.3773) and (Alistipes_sp_cv1_ERR1022444.RAST.CDS.3803 or Alistipes_sp_cv1_ERR1022444.RAST.CDS.2361) and (Alistipes_sp_cv1_ERR1022444.RAST.CDS.1817 or Alistipes_sp_cv1_ERR1022444.RAST.CDS.3750) and (Alistipes_sp_cv1_ERR1022444.RAST.CDS.3804 or Alistipes_sp_cv1_ERR1022444.RAST.CDS.2362) and (Alistipes_sp_cv1_ERR1022444.RAST.CDS.5303 or Alistipes_sp_cv1_ERR1022444.RAST.CDS.3088) and (Alistipes_sp_cv1_ERR1022444.RAST.CDS.498 or Alistipes_sp_cv1_ERR1022444.RAST.CDS.6297) and (Alistipes_sp_cv1_ERR1022444.RAST.CDS.2140 or Alistipes_sp_cv1_ERR1022444.RAST.CDS.5122) and (Alistipes_sp_cv1_ERR1022444.RAST.CDS.441 or Alistipes_sp_cv1_ERR1022444.RAST.CDS.374) and (Alistipes_sp_cv1_ERR1022444.RAST.CDS.2381 or Alistipes_sp_cv1_ERR1022444.RAST.CDS.3990) and (Alistipes_sp_cv1_ERR1022444.RAST.CDS.3561 or Alistipes_sp_cv1_ERR1022444.RAST.CDS.3188) and Alistipes_sp_cv1_ERR1022444.RAST.CDS.3155 and (Alistipes_sp_cv1_ERR1022444.RAST.CDS.3494 or Alistipes_sp_cv1_ERR1022444.RAST.CDS.3206) and (Alistipes_sp_cv1_ERR1022444.RAST.CDS.2142 or Alistipes_sp_cv1_ERR1022444.RAST.CDS.5123) and (Alistipes_sp_cv1_ERR1022444.RAST.CDS.3763 or Alistipes_sp_cv1_ERR1022444.RAST.CDS.1802) and (Alistipes_sp_cv1_ERR1022444.RAST.CDS.1017 or Alistipes_sp_cv1_ERR1022444.RAST.CDS.5482) and (Alistipes_sp_cv1_ERR1022444.RAST.CDS.2197 or Alistipes_sp_cv1_ERR1022444.RAST.CDS.1393) and (Alistipes_sp_cv1_ERR1022444.RAST.CDS.357 or Alistipes_sp_cv1_ERR1022444.RAST.CDS.3819) and (Alistipes_sp_cv1_ERR1022444.RAST.CDS.1806 or Alistipes_sp_cv1_ERR1022444.RAST.CDS.3759) and (Alistipes_sp_cv1_ERR1022444.RAST.CDS.1798 or Alistipes_sp_cv1_ERR1022444.RAST.CDS.3767) and (Alistipes_sp_cv1_ERR1022444.RAST.CDS.1960 or Alistipes_sp_cv1_ERR1022444.RAST.CDS.2214) and (Alistipes_sp_cv1_ERR1022444.RAST.CDS.4311 or Alistipes_sp_cv1_ERR1022444.RAST.CDS.789) and (Alistipes_sp_cv1_ERR1022444.RAST.CDS.1091 or Alistipes_sp_cv1_ERR1022444.RAST.CDS.5430) and (Alistipes_sp_cv1_ERR1022444.RAST.CDS.1805 or Alistipes_sp_cv1_ERR1022444.RAST.CDS.3760) and (Alistipes_sp_cv1_ERR1022444.RAST.CDS.1514 or Alistipes_sp_cv1_ERR1022444.RAST.CDS.741) and (Alistipes_sp_cv1_ERR1022444.RAST.CDS.3764 or Alistipes_sp_cv1_ERR1022444.RAST.CDS.1801) and (Alistipes_sp_cv1_ERR1022444.RAST.CDS.3513 or Alistipes_sp_cv1_ERR1022444.RAST.CDS.1328) and (Alistipes_sp_cv1_ERR1022444.RAST.CDS.1797 or Alistipes_sp_cv1_ERR1022444.RAST.CDS.3768) and (Alistipes_sp_cv1_ERR1022444.RAST.CDS.2198 or Alistipes_sp_cv1_ERR1022444.RAST.CDS.2366) and (Alistipes_sp_cv1_ERR1022444.RAST.CDS.3765 or Alistipes_sp_cv1_ERR1022444.RAST.CDS.1800) and (Alistipes_sp_cv1_ERR1022444.RAST.CDS.1793 or Alistipes_sp_cv1_ERR1022444.RAST.CDS.3772) and (Alistipes_sp_cv1_ERR1022444.RAST.CDS.3755 or Alistipes_sp_cv1_ERR1022444.RAST.CDS.1810) and (Alistipes_sp_cv1_ERR1022444.RAST.CDS.3297 or Alistipes_sp_cv1_ERR1022444.RAST.CDS.4596) and (Alistipes_sp_cv1_ERR1022444.RAST.CDS.5036 or Alistipes_sp_cv1_ERR1022444.RAST.CDS.1745) and (Alistipes_sp_cv1_ERR1022444.RAST.CDS.5035 or Alistipes_sp_cv1_ERR1022444.RAST.CDS.480) and (Alistipes_sp_cv1_ERR1022444.RAST.CDS.4660 or Alistipes_sp_cv1_ERR1022444.RAST.CDS.1374) and (Alistipes_sp_cv1_ERR1022444.RAST.CDS.1799 or Alistipes_sp_cv1_ERR1022444.RAST.CDS.3766) and (Alistipes_sp_cv1_ERR1022444.RAST.CDS.3774 or Alistipes_sp_cv1_ERR1022444.RAST.CDS.1791) and (Alistipes_sp_cv1_ERR1022444.RAST.CDS.1935 or Alistipes_sp_cv1_ERR1022444.RAST.CDS.4172)) or Alistipes_sp_cv1_ERR1022444.RAST.CDS.3448 or (Alistipes_sp_cv1_ERR1022444.RAST.CDS.5060 or Alistipes_sp_cv1_ERR1022444.RAST.CDS.880) or (Alistipes_sp_cv1_ERR1022444.RAST.CDS.2363 or Alistipes_sp_cv1_ERR1022444.RAST.CDS.3805)

4. RNA transcription (rtranscription)
   => RNA transcription  (cytosol)
   Genes: (Alistipes_sp_cv1_ERR1022444.RAST.CDS.3801 or Alistipes_sp_cv1_ERR1022444.RAST.CDS.3800 or Alistipes_sp_cv1_ERR1022444.RAST.CDS.5525 or Alistipes_sp_cv1_ERR1022444.RAST.CDS.5524) and Alistipes_sp_cv1_ERR1022444.RAST.CDS.4674 and (Alistipes_sp_cv1_ERR1022444.RAST.CDS.4117 or Alistipes_sp_cv1_ERR1022444.RAST.CDS.3087) and (Alistipes_sp_cv1_ERR1022444.RAST.CDS.762 or Alistipes_sp_cv1_ERR1022444.RAST.CDS.5247) and (Alistipes_sp_cv1_ERR1022444.RAST.CDS.1848 or Alistipes_sp_cv1_ERR1022444.RAST.CDS.5521 or Alistipes_sp_cv1_ERR1022444.RAST.CDS.1528 or Alistipes_sp_cv1_ERR1022444.RAST.CDS.1912 or Alistipes_sp_cv1_ERR1022444.RAST.CDS.3475) and (Alistipes_sp_cv1_ERR1022444.RAST.CDS.3747 or Alistipes_sp_cv1_ERR1022444.RAST.CDS.1820) and (Alistipes_sp_cv1_ERR1022444.RAST.CDS.5524 or Alistipes_sp_cv1_ERR1022444.RAST.CDS.5525 or Alistipes_sp_cv1_ERR1022444.RAST.CDS.3801 or Alistipes_sp_cv1_ERR1022444.RAST.CDS.3800) and (Alistipes_sp_cv1_ERR1022444.RAST.CDS.3199 or Alistipes_sp_cv1_ERR1022444.RAST.CDS.4338)

Boundary reactions, cytosol, leaves the system: Hydroquinone; Ubiquinol-8; teichuronic acid (GlcA + GalNac, 45 repeating unit).

Boundary reactions, cytosol, both ways: 4,5-dihydroxy-2,3-pentanedione; Produced biomass; Peptidoglycan polymer (n-1 subunits).

Boundary reactions, extracellular space, both ways: 4-Aminobutanoate; Acetate; Acetaldehyde; N-acetyl-D-glucosamine; Adenosylcobalamin; D-alanine; L-alanine; L-alanyl-L-aspartate; L-alanyl-L-glutamine; L-alanyl-L-glutamate; L-alanylglycine; L-alanyl-L-histidine; L-alanyl-L-leucine; L-alanyl-L-threonine; S-Adenosyl-L-methionine; Arbutin; Arsenobetaine; L-aspartate; Biotin; calcium(2+); Cob(I)alamin; Cadmium; cellobiose; L-cysteinylglycine; Chloride; Carbon dioxide; Co2+; chromate; crotonobetaine; Cu2+; Ethanol; Fe2+; Fe3+; Ferrichrome; Folate; Formate; D-Fructose; Fumarate; D-Galactose; galactitol; D-Galacturonate; D-Glucosamine; gamma-butyrobetaine; D-glucose; D-glucuronate; L-glutamate; Glycyl-L-asparagine; Glycyl-L-aspartate; glycine betaine; Glycerol 3-phosphate; Gly-Cys; Glycyl-L-glutamine; Glycyl-L-glutamate; Glycylleucine; Glycyl-L-methionine; Glycylphenylalanine; Glycylproline; Glycyl-L-tyrosine; proton; Water; Hg2+; L-isoleucine; Indole; potassium; D-lactate; Lactose; L-leucine; L-lysine; Maltose; Maltohexaose; maltotriose; D-Mannose; mannotriose (beta-1,4); D-Methionine; L-methionine; L-methionyl-L-alanine; L-methionine-R-sulfoxide; L-Methionine Sulfoxide; magnesium; Mn2+; D-Mannitol; Sodium; Ammonium; O2; oxalate(2-); Lead; L-phenylalanine; Protoheme; hydrogenphosphate; Diphosphate; L-proline; Putrescine; Pyridoxal; Ubiquinone-8; Riboflavin; L-Rhamnose; Salicin; D-glucitol; Siroheme; sulfate; Spermidine; Stachyose; Succinate; Sucrose; Thiamin; Trehalose; L-tryptophan; uracil; L-valine; Xanthine; aldehydo-D-xylose; Zinc.

Genes: Alistipes_sp_cv1_ERR1022444.RAST.CDS.3881, Alistipes_sp_cv1_ERR1022444.RAST.CDS.5520, Alistipes_sp_cv1_ERR1022444.RAST.CDS.2435, Alistipes_sp_cv1_ERR1022444.RAST.CDS.1980, Alistipes_sp_cv1_ERR1022444.RAST.CDS.5177, Alistipes_sp_cv1_ERR1022444.RAST.CDS.3095, Alistipes_sp_cv1_ERR1022444.RAST.CDS.3091, Alistipes_sp_cv1_ERR1022444.RAST.CDS.5130, Alistipes_sp_cv1_ERR1022444.RAST.CDS.3090, Alistipes_sp_cv1_ERR1022444.RAST.CDS.6028, Alistipes_sp_cv1_ERR1022444.RAST.CDS.1391, Alistipes_sp_cv1_ERR1022444.RAST.CDS.4207, Alistipes_sp_cv1_ERR1022444.RAST.CDS.3096, Alistipes_sp_cv1_ERR1022444.RAST.CDS.3139, Alistipes_sp_cv1_ERR1022444.RAST.CDS.2062, Alistipes_sp_cv1_ERR1022444.RAST.CDS.2915, Alistipes_sp_cv1_ERR1022444.RAST.CDS.1878, Alistipes_sp_cv1_ERR1022444.RAST.CDS.2727, Alistipes_sp_cv1_ERR1022444.RAST.CDS.378, Alistipes_sp_cv1_ERR1022444.RAST.CDS.5057, Alistipes_sp_cv1_ERR1022444.RAST.CDS.1390, Alistipes_sp_cv1_ERR1022444.RAST.CDS.3993, Alistipes_sp_cv1_ERR1022444.RAST.CDS.500, Alistipes_sp_cv1_ERR1022444.RAST.CDS.4550, Alistipes_sp_cv1_ERR1022444.RAST.CDS.2141, Alistipes_sp_cv1_ERR1022444.RAST.CDS.4156, Alistipes_sp_cv1_ERR1022444.RAST.CDS.6206, Alistipes_sp_cv1_ERR1022444.RAST.CDS.95, Alistipes_sp_cv1_ERR1022444.RAST.CDS.3582, Alistipes_sp_cv1_ERR1022444.RAST.CDS.199, Alistipes_sp_cv1_ERR1022444.RAST.CDS.1230, Alistipes_sp_cv1_ERR1022444.RAST.CDS.2982, Alistipes_sp_cv1_ERR1022444.RAST.CDS.3385, Alistipes_sp_cv1_ERR1022444.RAST.CDS.2011, Alistipes_sp_cv1_ERR1022444.RAST.CDS.3927, Alistipes_sp_cv1_ERR1022444.RAST.CDS.3110, Alistipes_sp_cv1_ERR1022444.RAST.CDS.6246, Alistipes_sp_cv1_ERR1022444.RAST.CDS.4191, Alistipes_sp_cv1_ERR1022444.RAST.CDS.6054, Alistipes_sp_cv1_ERR1022444.RAST.CDS.3198, Alistipes_sp_cv1_ERR1022444.RAST.CDS.575, Alistipes_sp_cv1_ERR1022444.RAST.CDS.540, Alistipes_sp_cv1_ERR1022444.RAST.CDS.833, Alistipes_sp_cv1_ERR1022444.RAST.CDS.3481, Alistipes_sp_cv1_ERR1022444.RAST.CDS.3202, Alistipes_sp_cv1_ERR1022444.RAST.CDS.5053, Alistipes_sp_cv1_ERR1022444.RAST.CDS.3383, Alistipes_sp_cv1_ERR1022444.RAST.CDS.6097, Alistipes_sp_cv1_ERR1022444.RAST.CDS.3715, Alistipes_sp_cv1_ERR1022444.RAST.CDS.3712, Alistipes_sp_cv1_ERR1022444.RAST.CDS.4430, Alistipes_sp_cv1_ERR1022444.RAST.CDS.2360, Alistipes_sp_cv1_ERR1022444.RAST.CDS.3802, Alistipes_sp_cv1_ERR1022444.RAST.CDS.2173, Alistipes_sp_cv1_ERR1022444.RAST.CDS.3073, Alistipes_sp_cv1_ERR1022444.RAST.CDS.2503, Alistipes_sp_cv1_ERR1022444.RAST.CDS.1509, Alistipes_sp_cv1_ERR1022444.RAST.CDS.1959, Alistipes_sp_cv1_ERR1022444.RAST.CDS.2213, Alistipes_sp_cv1_ERR1022444.RAST.CDS.4403, Alistipes_sp_cv1_ERR1022444.RAST.CDS.6068, Alistipes_sp_cv1_ERR1022444.RAST.CDS.882, Alistipes_sp_cv1_ERR1022444.RAST.CDS.5124, Alistipes_sp_cv1_ERR1022444.RAST.CDS.3761, Alistipes_sp_cv1_ERR1022444.RAST.CDS.1804, Alistipes_sp_cv1_ERR1022444.RAST.CDS.3748, Alistipes_sp_cv1_ERR1022444.RAST.CDS.1819, Alistipes_sp_cv1_ERR1022444.RAST.CDS.6141, Alistipes_sp_cv1_ERR1022444.RAST.CDS.4192, Alistipes_sp_cv1_ERR1022444.RAST.CDS.3207, Alistipes_sp_cv1_ERR1022444.RAST.CDS.3493, Alistipes_sp_cv1_ERR1022444.RAST.CDS.3775, Alistipes_sp_cv1_ERR1022444.RAST.CDS.1790, Alistipes_sp_cv1_ERR1022444.RAST.CDS.1808, Alistipes_sp_cv1_ERR1022444.RAST.CDS.3757, Alistipes_sp_cv1_ERR1022444.RAST.CDS.5383, Alistipes_sp_cv1_ERR1022444.RAST.CDS.1008, Alistipes_sp_cv1_ERR1022444.RAST.CDS.3502, Alistipes_sp_cv1_ERR1022444.RAST.CDS.2789, Alistipes_sp_cv1_ERR1022444.RAST.CDS.1803, Alistipes_sp_cv1_ERR1022444.RAST.CDS.3762, Alistipes_sp_cv1_ERR1022444.RAST.CDS.3756, Alistipes_sp_cv1_ERR1022444.RAST.CDS.1809, Alistipes_sp_cv1_ERR1022444.RAST.CDS.3771, Alistipes_sp_cv1_ERR1022444.RAST.CDS.1794, Alistipes_sp_cv1_ERR1022444.RAST.CDS.5527, Alistipes_sp_cv1_ERR1022444.RAST.CDS.3778, Alistipes_sp_cv1_ERR1022444.RAST.CDS.3777, Alistipes_sp_cv1_ERR1022444.RAST.CDS.5528, Alistipes_sp_cv1_ERR1022444.RAST.CDS.3476, Alistipes_sp_cv1_ERR1022444.RAST.CDS.2506, Alistipes_sp_cv1_ERR1022444.RAST.CDS.1818, Alistipes_sp_cv1_ERR1022444.RAST.CDS.3749, Alistipes_sp_cv1_ERR1022444.RAST.CDS.1746, Alistipes_sp_cv1_ERR1022444.RAST.CDS.5037, Alistipes_sp_cv1_ERR1022444.RAST.CDS.4361, Alistipes_sp_cv1_ERR1022444.RAST.CDS.4052, Alistipes_sp_cv1_ERR1022444.RAST.CDS.1807, Alistipes_sp_cv1_ERR1022444.RAST.CDS.3758, Alistipes_sp_cv1_ERR1022444.RAST.CDS.2370, Alistipes_sp_cv1_ERR1022444.RAST.CDS.3471, Alistipes_sp_cv1_ERR1022444.RAST.CDS.1934, Alistipes_sp_cv1_ERR1022444.RAST.CDS.3423, Alistipes_sp_cv1_ERR1022444.RAST.CDS.3770, Alistipes_sp_cv1_ERR1022444.RAST.CDS.1795, Alistipes_sp_cv1_ERR1022444.RAST.CDS.3769, Alistipes_sp_cv1_ERR1022444.RAST.CDS.1796, Alistipes_sp_cv1_ERR1022444.RAST.CDS.3746, Alistipes_sp_cv1_ERR1022444.RAST.CDS.1821, Alistipes_sp_cv1_ERR1022444.RAST.CDS.3751, Alistipes_sp_cv1_ERR1022444.RAST.CDS.1816, Alistipes_sp_cv1_ERR1022444.RAST.CDS.3871, Alistipes_sp_cv1_ERR1022444.RAST.CDS.3187, Alistipes_sp_cv1_ERR1022444.RAST.CDS.5965, Alistipes_sp_cv1_ERR1022444.RAST.CDS.6058, Alistipes_sp_cv1_ERR1022444.RAST.CDS.1792, Alistipes_sp_cv1_ERR1022444.RAST.CDS.3773, Alistipes_sp_cv1_ERR1022444.RAST.CDS.3803, Alistipes_sp_cv1_ERR1022444.RAST.CDS.2361, Alistipes_sp_cv1_ERR1022444.RAST.CDS.1817, Alistipes_sp_cv1_ERR1022444.RAST.CDS.3750, Alistipes_sp_cv1_ERR1022444.RAST.CDS.3804, Alistipes_sp_cv1_ERR1022444.RAST.CDS.2362, Alistipes_sp_cv1_ERR1022444.RAST.CDS.5303, Alistipes_sp_cv1_ERR1022444.RAST.CDS.3088, Alistipes_sp_cv1_ERR1022444.RAST.CDS.498, Alistipes_sp_cv1_ERR1022444.RAST.CDS.6297, Alistipes_sp_cv1_ERR1022444.RAST.CDS.2140, Alistipes_sp_cv1_ERR1022444.RAST.CDS.5122, Alistipes_sp_cv1_ERR1022444.RAST.CDS.441, Alistipes_sp_cv1_ERR1022444.RAST.CDS.374, Alistipes_sp_cv1_ERR1022444.RAST.CDS.2381, Alistipes_sp_cv1_ERR1022444.RAST.CDS.3990, Alistipes_sp_cv1_ERR1022444.RAST.CDS.3561, Alistipes_sp_cv1_ERR1022444.RAST.CDS.3188, Alistipes_sp_cv1_ERR1022444.RAST.CDS.3155, Alistipes_sp_cv1_ERR1022444.RAST.CDS.3494, Alistipes_sp_cv1_ERR1022444.RAST.CDS.3206, Alistipes_sp_cv1_ERR1022444.RAST.CDS.2142, Alistipes_sp_cv1_ERR1022444.RAST.CDS.5123, Alistipes_sp_cv1_ERR1022444.RAST.CDS.3763, Alistipes_sp_cv1_ERR1022444.RAST.CDS.1802, Alistipes_sp_cv1_ERR1022444.RAST.CDS.1017, Alistipes_sp_cv1_ERR1022444.RAST.CDS.5482, Alistipes_sp_cv1_ERR1022444.RAST.CDS.2197, Alistipes_sp_cv1_ERR1022444.RAST.CDS.1393, Alistipes_sp_cv1_ERR1022444.RAST.CDS.357, Alistipes_sp_cv1_ERR1022444.RAST.CDS.3819, Alistipes_sp_cv1_ERR1022444.RAST.CDS.1806, Alistipes_sp_cv1_ERR1022444.RAST.CDS.3759, Alistipes_sp_cv1_ERR1022444.RAST.CDS.1798, Alistipes_sp_cv1_ERR1022444.RAST.CDS.3767, Alistipes_sp_cv1_ERR1022444.RAST.CDS.1960, Alistipes_sp_cv1_ERR1022444.RAST.CDS.2214, Alistipes_sp_cv1_ERR1022444.RAST.CDS.4311, Alistipes_sp_cv1_ERR1022444.RAST.CDS.789, Alistipes_sp_cv1_ERR1022444.RAST.CDS.1091, Alistipes_sp_cv1_ERR1022444.RAST.CDS.5430, Alistipes_sp_cv1_ERR1022444.RAST.CDS.1805, Alistipes_sp_cv1_ERR1022444.RAST.CDS.3760, Alistipes_sp_cv1_ERR1022444.RAST.CDS.1514, Alistipes_sp_cv1_ERR1022444.RAST.CDS.741, Alistipes_sp_cv1_ERR1022444.RAST.CDS.3764, Alistipes_sp_cv1_ERR1022444.RAST.CDS.1801, Alistipes_sp_cv1_ERR1022444.RAST.CDS.3513, Alistipes_sp_cv1_ERR1022444.RAST.CDS.1328, Alistipes_sp_cv1_ERR1022444.RAST.CDS.1797, Alistipes_sp_cv1_ERR1022444.RAST.CDS.3768, Alistipes_sp_cv1_ERR1022444.RAST.CDS.2198, Alistipes_sp_cv1_ERR1022444.RAST.CDS.2366, Alistipes_sp_cv1_ERR1022444.RAST.CDS.3765, Alistipes_sp_cv1_ERR1022444.RAST.CDS.1800, Alistipes_sp_cv1_ERR1022444.RAST.CDS.1793, Alistipes_sp_cv1_ERR1022444.RAST.CDS.3772, Alistipes_sp_cv1_ERR1022444.RAST.CDS.3755, Alistipes_sp_cv1_ERR1022444.RAST.CDS.1810, Alistipes_sp_cv1_ERR1022444.RAST.CDS.3297, Alistipes_sp_cv1_ERR1022444.RAST.CDS.4596, Alistipes_sp_cv1_ERR1022444.RAST.CDS.5036, Alistipes_sp_cv1_ERR1022444.RAST.CDS.1745, Alistipes_sp_cv1_ERR1022444.RAST.CDS.5035, Alistipes_sp_cv1_ERR1022444.RAST.CDS.480, Alistipes_sp_cv1_ERR1022444.RAST.CDS.4660, Alistipes_sp_cv1_ERR1022444.RAST.CDS.1374, Alistipes_sp_cv1_ERR1022444.RAST.CDS.1799, Alistipes_sp_cv1_ERR1022444.RAST.CDS.3766, Alistipes_sp_cv1_ERR1022444.RAST.CDS.3774, Alistipes_sp_cv1_ERR1022444.RAST.CDS.1791, Alistipes_sp_cv1_ERR1022444.RAST.CDS.1935, Alistipes_sp_cv1_ERR1022444.RAST.CDS.4172, Alistipes_sp_cv1_ERR1022444.RAST.CDS.3448, Alistipes_sp_cv1_ERR1022444.RAST.CDS.5060, Alistipes_sp_cv1_ERR1022444.RAST.CDS.880, Alistipes_sp_cv1_ERR1022444.RAST.CDS.2363, Alistipes_sp_cv1_ERR1022444.RAST.CDS.3805, Alistipes_sp_cv1_ERR1022444.RAST.CDS.3801, Alistipes_sp_cv1_ERR1022444.RAST.CDS.3800, Alistipes_sp_cv1_ERR1022444.RAST.CDS.5525, Alistipes_sp_cv1_ERR1022444.RAST.CDS.5524, Alistipes_sp_cv1_ERR1022444.RAST.CDS.4674, Alistipes_sp_cv1_ERR1022444.RAST.CDS.4117, Alistipes_sp_cv1_ERR1022444.RAST.CDS.3087, Alistipes_sp_cv1_ERR1022444.RAST.CDS.762, Alistipes_sp_cv1_ERR1022444.RAST.CDS.5247, Alistipes_sp_cv1_ERR1022444.RAST.CDS.1848, Alistipes_sp_cv1_ERR1022444.RAST.CDS.5521, Alistipes_sp_cv1_ERR1022444.RAST.CDS.1528, Alistipes_sp_cv1_ERR1022444.RAST.CDS.1912, Alistipes_sp_cv1_ERR1022444.RAST.CDS.3475, Alistipes_sp_cv1_ERR1022444.RAST.CDS.3747, Alistipes_sp_cv1_ERR1022444.RAST.CDS.1820, Alistipes_sp_cv1_ERR1022444.RAST.CDS.3199, Alistipes_sp_cv1_ERR1022444.RAST.CDS.4338